One subsystem of B_wexlerae (DriesClose/Validation-PaRMMoSaHN), a genome-scale metabolic model of an organism or community that the file does not name: 34 reactions and 4 genes.

1. pyruvate:thiamin diphosphate acetaldehydetransferase (decarboxylating), EC 2.2.1.6, 4.1.3.18
   H+ + Pyruvate + TPP → CO2 + 2-Hydroxyethyl-ThPP  (cytosol)
   Genes: KMAKEL_08775 or KMAKEL_13665 or KMAKEL_18095

2. Butanoate:CoA ligase (AMP-forming), EC 6.2.1.2, 6.2.1.3
   ATP + CoA + Butyrate → PPi + H+ + AMP + Butyryl-CoA  (cytosol)
   Genes: KMAKEL_13825

3. Palmitate:CoA ligase (AMP-forming), EC 6.2.1.2, 6.2.1.3
   ATP + CoA + Palmitate → PPi + H+ + AMP + Palmitoyl-CoA  (cytosol)
   Genes: KMAKEL_13825

4. FACOAL140(ISO), EC 6.2.1.2, 6.2.1.3
   ATP + CoA + fa1 → PPi + AMP + fa1coa  (cytosol)
   Genes: KMAKEL_13825

5. FACOAL150(anteiso), EC 6.2.1.2, 6.2.1.3
   ATP + CoA + fa4 → PPi + AMP + fa4coa  (cytosol)
   Genes: KMAKEL_13825

6. FACOAL150(ISO), EC 6.2.1.2, 6.2.1.3
   ATP + CoA + fa3 → PPi + AMP + fa3coa  (cytosol)
   Genes: KMAKEL_13825

7. FACOAL160(ISO), EC 6.2.1.2, 6.2.1.3
   ATP + CoA + fa6 → PPi + AMP + fa6coa  (cytosol)
   Genes: KMAKEL_13825

8. FACOAL170(anteiso), EC 6.2.1.2, 6.2.1.3
   ATP + CoA + fa12 → PPi + AMP + fa12coa  (cytosol)
   Genes: KMAKEL_13825

9. FACOAL170(ISO), EC 6.2.1.2, 6.2.1.3
   ATP + CoA + fa11 → PPi + AMP + fa11coa  (cytosol)
   Genes: KMAKEL_13825

10. acyl-coenzyme A ligase, EC 6.2.1.2, 6.2.1.3
   ATP + CoA + Myristic acid → PPi + H+ + AMP + Myristoyl-CoA  (cytosol)
   Genes: KMAKEL_13825

11. fatty-acid-CoA ligase (decanoate transport via vectoral Co-A coupling), EC 6.2.1.2, 6.2.1.3
   ATP [cytosol] + CoA [cytosol] + H+ [extracellular space] + Decanoate [extracellular space] → PPi [cytosol] + 2 H+ [cytosol] + AMP [cytosol] + Decanoyl-CoA [cytosol]
   Genes: KMAKEL_13825

12. fatty-acid-CoA ligase (dodecanoate transport via vectoral Co-A coupling), EC 6.2.1.2, 6.2.1.3
   ATP [cytosol] + CoA [cytosol] + H+ [extracellular space] + ddca [extracellular space] → PPi [cytosol] + 2 H+ [cytosol] + AMP [cytosol] + Lauroyl-CoA [cytosol]
   Genes: KMAKEL_13825

13. fatty-acid-CoA ligase (tetradecanoate transport via vectoral Co-A coupling), EC 6.2.1.2, 6.2.1.3
   ATP [cytosol] + CoA [cytosol] + H+ [extracellular space] + Myristic acid [extracellular space] → PPi [cytosol] + 2 H+ [cytosol] + AMP [cytosol] + Myristoyl-CoA [cytosol]
   Genes: KMAKEL_13825

14. fatty-acid-CoA ligase (tetradecenoate transport via vectoral Co-A coupling), EC 6.2.1.2, 6.2.1.3
   ATP [cytosol] + CoA [cytosol] + H+ [extracellular space] + tetradecenoate [extracellular space] → PPi [cytosol] + H+ [cytosol] + AMP [cytosol] + Tetradecenoyl-CoA [cytosol]
   Genes: KMAKEL_13825

15. fatty-acid-CoA ligase (hexadecanoate transport via vectoral Co-A coupling), EC 6.2.1.2, 6.2.1.3
   ATP [cytosol] + CoA [cytosol] + H+ [extracellular space] + Palmitate [extracellular space] → PPi [cytosol] + 2 H+ [cytosol] + AMP [cytosol] + Palmitoyl-CoA [cytosol]
   Genes: KMAKEL_13825

16. fatty-acid-CoA ligase (hexadecenoate transport via vectoral Co-A coupling), EC 6.2.1.2, 6.2.1.3
   ATP [cytosol] + CoA [cytosol] + H+ [extracellular space] + hexadecenoate [extracellular space] → PPi [cytosol] + H+ [cytosol] + AMP [cytosol] + Hexadecenoyl-CoA [cytosol]
   Genes: KMAKEL_13825

17. fatty-acid-CoA ligase (octadecanoate transport via vectoral Co-A coupling), EC 6.2.1.2, 6.2.1.3
   ATP [cytosol] + CoA [cytosol] + H+ [extracellular space] + ocdca [extracellular space] → PPi [cytosol] + 2 H+ [cytosol] + AMP [cytosol] + strcoa [cytosol]
   Genes: KMAKEL_13825

18. fatty-acid-CoA ligase (octadecenoate transport via vectoral Co-A coupling), EC 6.2.1.2, 6.2.1.3
   ATP [cytosol] + CoA [cytosol] + H+ [extracellular space] + octadecenoate [extracellular space] → PPi [cytosol] + H+ [cytosol] + AMP [cytosol] + Octadecenoyl-CoA [cytosol]
   Genes: KMAKEL_13825

19. fatty-acid-CoA ligase (hexanoate transport via vectoral Co-A coupling), EC 6.2.1.2, 6.2.1.3
   ATP [cytosol] + CoA [cytosol] + H+ [extracellular space] + Hexanoate [extracellular space] → PPi [cytosol] + 2 H+ [cytosol] + AMP [cytosol] + Hexanoyl-CoA [cytosol]
   Genes: KMAKEL_13825

20. fatty-acid-CoA ligase (octanoate transport via vectoral Co-A coupling), EC 6.2.1.2, 6.2.1.3
   ATP [cytosol] + CoA [cytosol] + H+ [extracellular space] + octanoate [extracellular space] → PPi [cytosol] + 2 H+ [cytosol] + AMP [cytosol] + Octanoyl-CoA [cytosol]
   Genes: KMAKEL_13825

21. octanoyl-CoA ligase, EC 6.2.1.2, 6.2.1.3
   ATP + CoA + octanoate → PPi + H+ + AMP + Octanoyl-CoA  (cytosol)
   Genes: KMAKEL_13825

22. fatty-acid--CoA ligase (octadecynoate), EC 6.2.1.2, 6.2.1.3
   ATP + CoA + octadecynoate → PPi + AMP + Octadecynoyl-CoA  (cytosol)
   Genes: KMAKEL_13825

23. acyl-coenzyme A ligase, EC 6.2.1.2, 6.2.1.3
   ATP + CoA + ocdca → PPi + H+ + AMP + strcoa  (cytosol)
   Genes: KMAKEL_13825

24. acyl-coenzyme A ligase, EC 6.2.1.2, 6.2.1.3
   ATP + CoA + ddca → PPi + H+ + AMP + Lauroyl-CoA  (cytosol)
   Genes: KMAKEL_13825

25. fatty-acid--CoA ligase (decanoate), peroxisomal, EC 6.2.1.2, 6.2.1.3
   ATP + CoA + Decanoate → PPi + H+ + AMP + Decanoyl-CoA  (cytosol)
   Genes: KMAKEL_13825

26. fatty-acid--CoA ligase (Iso-C16:1), EC 6.2.1.2, 6.2.1.3
   ATP + CoA + Fatty acid (Iso-C16:1) ⇌ PPi + H+ + AMP + Iso-C16:1 CoA  (cytosol)
   Genes: KMAKEL_13825

27. fatty-acid--CoA ligase (anteiso-C17:1), EC 6.2.1.2, 6.2.1.3
   ATP + CoA + Fatty acid (Anteiso-C17:1) ⇌ PPi + H+ + AMP + Anteiso-C17:1 CoA  (cytosol)
   Genes: KMAKEL_13825

28. fatty-acid--CoA ligase (Iso-C17:1), EC 6.2.1.2, 6.2.1.3
   ATP + CoA + Fatty acid (Iso-C17:1) ⇌ PPi + H+ + AMP + Iso-C17:1 CoA  (cytosol)
   Genes: KMAKEL_13825

29. fatty-acid--CoA ligase (Iso-C14:0), EC 6.2.1.2, 6.2.1.3
   ATP + CoA + fa1 → PPi + AMP + Iso-C14:0 CoA  (cytosol)
   Genes: KMAKEL_13825

30. fatty-acid--CoA ligase (anteiso-C15:0), EC 6.2.1.2, 6.2.1.3
   ATP + CoA + fa4 → PPi + AMP + Anteiso-C15:0 CoA  (cytosol)
   Genes: KMAKEL_13825

31. fatty-acid--CoA ligase (Iso-C15:0), EC 6.2.1.2, 6.2.1.3
   ATP + CoA + fa3 → PPi + AMP + Iso-C15:0 CoA  (cytosol)
   Genes: KMAKEL_13825

32. fatty-acid--CoA ligase (Iso-C16:0), EC 6.2.1.2, 6.2.1.3
   ATP + CoA + fa6 → PPi + AMP + Iso-C16:0 CoA  (cytosol)
   Genes: KMAKEL_13825

33. fatty-acid--CoA ligase (Iso-C17:0), EC 6.2.1.2, 6.2.1.3
   ATP + CoA + fa11 → PPi + AMP + Iso-C17:0 CoA  (cytosol)
   Genes: KMAKEL_13825

34. acyl coa transferase (c18:1(c9)), EC 6.2.1.2, 6.2.1.3
   ATP + CoA + Oleate → PPi + H+ + AMP + cis-octadec-9-enoyl-coa  (cytosol)
   Genes: KMAKEL_13825

Genes: KMAKEL_08775, KMAKEL_13665, KMAKEL_18095, KMAKEL_13825

Subsystem: long chain fatty acid ester synthesis (engineered)